Alternate Carbon and Nitrogen source, Amines and Polyamines Metabolism in an organism or community that the file does not name
Subsystem of P3_E8 (Mvgnu/glyclact), a genome-scale metabolic model of an organism or community that the file does not name. It holds 14 reactions and 8 genes.
The model file names no subsystems; reactions are grouped by the subsystem or pathway that their identifiers have in BiGG, VMH, KEGG or MetaCyc, so a group may be only a fragment of its pathway.

1. Betaine-aldehyde dehydrogenase, EC 1.2.1.8
   Betaine aldehyde + H2O + NADP+ => Glycine betaine + 2 H+ + NADPH  (cytosol)
   Genes: PINHENFL_00442

2. Glycine betaine demethylase
   Glycine betaine + H2O + O2 => N,N-Dimethylglycine + Formaldehyde + Hydrogen peroxide  (cytosol)

3. Dimethylglycine dehydrogenase
   N,N-Dimethylglycine + H2O + NAD+ <=> Formaldehyde + H+ + NADH + Sarcosine  (cytosol)
   Genes: PINHENFL_01260

4. CHOLINE-SULFATASE-RXN, EC 3.1.6.6
   Choline sulfate + H2O => Choline + H+ + Sulfate  (cytosol)

5. Creatinase
   Creatine cytosol + H2O => Sarcosine + Urea  (cytosol)

6. Carnitine 3 dehydrogenase
   L-Carnitine + NAD+ => 3 dehydrocarnitine + H+ + NADH  (cytosol)

7. 3 oxoacid CoA transferase  Succinyl CoA dehydrocarnitine
   3 dehydrocarnitine + Succinyl-CoA => 3 dehydrocarnitine coenzyme A + Succinate  (cytosol)
   Genes: PINHENFL_00167 and PINHENFL_00168

8. Glycine betaine CoA C acetyltransferase
   CoA + 3 dehydrocarnitine coenzyme A <=> Acetyl-CoA + Glycine betaine coenzyme A  (cytosol)
   Genes: PINHENFL_00169

9. Glycine betaine CoA thioesterase
   Glycine betaine coenzyme A + H2O => CoA + Glycine betaine + H+  (cytosol)

10. Gamma glutamyl gamma aminobutyric acid dehydrogenase
   Gamma-glutamyl-gamma-butyraldehyde + H2O + NAD+ <=> Gamma-glutamyl-gamma aminobutyric acid + 2 H+ + NADH  (cytosol)
   Genes: PINHENFL_04590

11. Gamma glutamyl delta amino valeric acid hydrolase
   Gamma glutamyl gamma delta Aminovalerate acid + H2O => 5-Aminopentanoate + L-Glutamate  (cytosol)
   Genes: PINHENFL_01084

12. Gamma glutamyl cadaverine synthase
   1,5-Diaminopentane + ATP + L-Glutamate => ADP + Gamma glutamyl cadaverine synthase + H+ + Phosphate  (cytosol)

13. Gamma glutamyl cadaverine oxidase
   Gamma glutamyl cadaverine synthase + H2O + O2 => Gamma glutamyl delta Aminopentanal + Hydrogen peroxide + Ammonium  (cytosol)
   Genes: PINHENFL_04588

14. Gamma glutamyl delta aminovalerate dehydrogenase
   Gamma glutamyl delta Aminopentanal + H2O + NAD+ <=> Gamma glutamyl gamma delta Aminovalerate acid + 2 H+ + NADH  (cytosol)
   Genes: PINHENFL_04590

Genes: PINHENFL_00442, PINHENFL_01260, PINHENFL_01084, PINHENFL_04590, PINHENFL_04588, PINHENFL_00169, PINHENFL_00167, PINHENFL_00168